One subsystem of SRR9222356.asm1 (Gibbons-Lab/2021_microbiome_course_data), a genome-scale metabolic model of an organism or community that the file does not name: 36 reactions and 17 genes.
The model file names no subsystems; reactions are grouped by the subsystem or pathway that their identifiers have in BiGG, VMH, KEGG or MetaCyc, so a group may be only a fragment of its pathway.

reaction | equation | compartment | EC | gene rule | PMID
2 methylbutanal dehydrogenase acid forming | 2 methylbutyraldehyde + H2O + Nicotinamide adenine dinucleotide <=> 2 methyl butanoic acid + 2 H+ + Nicotinamide adenine dinucleotide - reduced | cytosol | - | - | -
O3-Acetyl-L-serine acetate-lyase (adding hydrogen sulfide) | O-Acetyl-L-serine + Reduced thioredoxin + Thiosulfate => Acetate + L-Cysteine + Sulfite + Oxidized thioredoxin + H+ | cytosol | - | k79_87_43 | -
Aspartate transaminase | 2-Oxoglutarate + L-Cysteine => L-Glutamate + Mercaptopyruvate | cytosol | - | k79_68_50 | -
Acetyldiaminopimelate transaminase | 2-Oxoglutarate + N6 Acetyl LL 2 6 diaminoheptanedioate + H+ <=> N Acetyl L 2 amino 6 oxopimelate + L-Glutamate | cytosol | - | - | -
Aminopeptidase | Ala L glu L + H2O <=> L-Alanine + L-Glutamate | cytosol | - | k79_56_37 | -
Aminopeptidase | Ala L asp L + H2O <=> L-Alanine + L-Aspartate | cytosol | - | k79_56_37 | -
Aminopeptidase | H2O + H+ + Met L ala L C8H16N2O3S <=> L-Alanine + L-Methionine | cytosol | - | k79_56_37 | -
Aminopeptidase | Gly asp L + H2O <=> L-Aspartate + Glycine | cytosol | - | k79_56_37 | -
L-Aspartate 2-oxoglutarate aminotransferase | L-Arogenate + Oxaloacetate <=> L-Aspartate + Prephenate + H+ | cytosol | - | k79_55_60 | -
Argininosuccinate synthase, reversible | L-Aspartate + ATP + L-Citrulline => AMP + N(omega)-(L-Arginino)succinate + Diphosphate + H+ | cytosol | - | - | -
Aminopeptidase | Gly asn L + H2O <=> L-Asparagine + Glycine | cytosol | - | k79_56_37 | -
Aminopeptidase | Gly glu L + H2O <=> L-Glutamate + Glycine | cytosol | - | k79_56_37 | -
Ornithine transacetylase | N2-Acetyl-L-ornithine + L-Glutamate <=> N-Acetyl-L-glutamate + Ornithine | cytosol | 2.3.1.35 | - | -
Ornithine carbamoyltransferase | Carbamoyl phosphate + Ornithine <=> L-Citrulline + H+ + Phosphate | cytosol | - | - | -
Aminopeptidase | Gly pro L C7H12N2O3 + H2O => Glycine + H+ + L-Proline | cytosol | - | k79_56_37 | -
Aminopeptidase | H2O + Proline-histidine-glutamine tripeptide => L-Glutamate + L-Histidine + L-Proline | cytosol | - | k79_56_37 | -
Aminopeptidase | H2O + Serine-glutamine-glycine tripeptide => L-Glutamate + Glycine + L-Serine | cytosol | - | k79_56_37 | -
Aspartate-semialdehyde dehydrogenase | 4-Phospho-L-aspartate + Nicotinamide adenine dinucleotide phosphate - reduced + H+ <=> L-Aspartate 4-semialdehyde + Nicotinamide adenine dinucleotide phosphate + Phosphate | cytosol | - | k79_55_97 | -
Carbamoyl-phosphate synthase (glutamine-hydrolysing) | 2 ATP + L-Glutamine + H2O + Bicarbonate => 2 ADP + Carbamoyl phosphate + L-Glutamate + 2 H+ + Phosphate | cytosol | - | k79_26_27 and k79_26_28 | -
3-deoxy-D-arabino-heptulosonate 7-phosphate synthetase | D-Erythrose 4-phosphate + H2O + Phosphoenolpyruvate => 2-Dehydro-3-deoxy-D-arabino-heptonate 7-phosphate + Phosphate | cytosol | - | k79_74_44 | -
3-dehydroquinate synthase | 2-Dehydro-3-deoxy-D-arabino-heptonate 7-phosphate => 3-Dehydroquinate + Phosphate | cytosol | - | k79_74_95 | -
Histidinol-phosphatase | H2O + L-Histidinol phosphate => L-Histidinol + Phosphate | cytosol | - | k79_56_2 | -
Pyridoxal-5-phosphate synthase | Glyceraldehyde 3-phosphate + L-Glutamine + Alpha-D-Ribose 5-phosphate => L-Glutamate + 3 H2O + H+ + Phosphate + Pyridoxal 5'-phosphate | cytosol | - | k79_116_52 and k79_116_53 | -
Pyridoxal-5-phosphate synthase | Glyceraldehyde 3-phosphate + L-Glutamine + D-Ribulose 5-phosphate => L-Glutamate + 3 H2O + H+ + Phosphate + Pyridoxal 5'-phosphate | cytosol | - | k79_116_52 and k79_116_53 | -
2 oxobutanoyl coa phosphotransacetylation | 2-Methylbutanoyl-CoA + Phosphate => 2 methylbutanoyl p + Coenzyme A | cytosol | - | k79_58_48 | -
2 methylbutanoyl p acyl kinase | 2 methylbutanoyl p + ADP => 2 methyl butanoic acid + ATP | cytosol | - | k79_75_87 | -
Isovaleryl coa phosphotransacetylation | Isovaleryl-CoA + Phosphate => Coenzyme A + Isovaleryl phosphate | cytosol | - | k79_58_48 | -
Isovaleryl p acyl kinase | ADP + Isovaleryl phosphate => 3 methylbutanoic acid + ATP | cytosol | - | k79_75_87 | -
Isobutyryl phosphotransacetylase | Isobutyryl-CoA + Phosphate => Coenzyme A + Isobutyryl phosphate | cytosol | - | k79_58_48 | -
Isobutyryl p acyl kinase | ADP + Isobutyryl phosphate => 2 methylpropanoic acid + ATP | cytosol | - | k79_75_87 | -
2 methylpropanoic acid transport H symport | 2 methylpropanoic acid [cytosol] + H+ [cytosol] <=> 2 methylpropanoic acid [extracellular space] + H+ [extracellular space] | several | - | - | -
Shikimate kinase | ATP + Shikimate => ADP + Shikimate 5-phosphate + H+ | cytosol | - | k79_67_98 | -
3-phosphoshikimate 1-carboxyvinyltransferase | Phosphoenolpyruvate + Shikimate 5-phosphate <=> 5-O-(1-Carboxyvinyl)-3-phosphoshikimate + Phosphate | cytosol | - | k79_74_94 | -
Chorismate synthase | 5-O-(1-Carboxyvinyl)-3-phosphoshikimate => Chorismate + Phosphate | cytosol | - | k79_74_96 | -
Phenylpyruvate oxidation chemical | O2 + Phenylpyruvate => Benzaldehyde + H+ + Oxalate | cytosol | - | - | -
Phosphoserine:homoserine phosphotransferase | L-Homoserine + O-Phospho-L-serine => O-Phospho-L-homoserine + L-Serine | cytosol | - | - | -

Genes: k79_75_87, k79_87_43, k79_56_37, k79_55_97, k79_68_50, k79_26_27, k79_26_28, k79_74_96, k79_74_44, k79_74_95, k79_56_2, k79_55_60, k79_116_52, k79_116_53, k79_74_94, k79_58_48, k79_67_98

Subsystem: Amino Acid Metabolism